# Lysine biosynthesis - Synechocystis sp. PCC 6714
KEGG pathway syj00300
Organism: Synechocystis sp. PCC 6714 (Prokaryotes > Bacteria > Cyanobacteriota > Synechocystis)
Projected from a reference pathway through KEGG orthologs, so not all of it need apply to this organism.
Class: Metabolism > Amino acid metabolism

[Lysine biosynthesis, DAP aminotransferase pathway, aspartate => lysine (module M00527, complete in this genome)]
(1) L-Aspartate => 4-Phospho-L-aspartate. ATP + L-Aspartate <=> ADP + 4-Phospho-L-aspartate (R00480, EC 2.7.2.4). Catalysed by aspartate kinase: lysC (D082_06510).
(2) 4-Phospho-L-aspartate => L-Aspartate 4-semialdehyde. L-Aspartate 4-semialdehyde + Orthophosphate + NADP+ <=> 4-Phospho-L-aspartate + NADPH + H+ (R02291, EC 1.2.1.11). Catalysed by aspartate-semialdehyde dehydrogenase: asd (D082_27610).
(3) L-Aspartate 4-semialdehyde => (2S,4S)-4-Hydroxy-2,3,4,5-tetrahydrodipicolinate. L-Aspartate 4-semialdehyde + Pyruvate <=> (2S,4S)-4-Hydroxy-2,3,4,5-tetrahydrodipicolinate + H2O (R10147, EC 4.3.3.7). Catalysed by 4-hydroxy-tetrahydrodipicolinate synthase: dapA (D082_27600).
(4) (2S,4S)-4-Hydroxy-2,3,4,5-tetrahydrodipicolinate => 2,3,4,5-Tetrahydrodipicolinate. 2,3,4,5-Tetrahydrodipicolinate + NAD+ + H2O <=> (2S,4S)-4-Hydroxy-2,3,4,5-tetrahydrodipicolinate + NADH + H+ (R04198, EC 1.17.1.8). Catalysed by 4-hydroxy-tetrahydrodipicolinate reductase: dapB (D082_07770). Alternatively: 2,3,4,5-Tetrahydrodipicolinate + NADP+ + H2O <=> (2S,4S)-4-Hydroxy-2,3,4,5-tetrahydrodipicolinate + NADPH + H+ (R04199, EC 1.17.1.8). Catalysed by 4-hydroxy-tetrahydrodipicolinate reductase: dapB.
(5) 2,3,4,5-Tetrahydrodipicolinate <=> LL-2,6-Diaminoheptanedioate. LL-2,6-Diaminoheptanedioate + 2-Oxoglutarate <=> 2,3,4,5-Tetrahydrodipicolinate + L-Glutamate + H2O (R07613, EC 2.6.1.83). Catalysed by LL-diaminopimelate aminotransferase: aspB (D082_03560), aspC (D082_25690).
(6) LL-2,6-Diaminoheptanedioate <=> meso-2,6-Diaminoheptanedioate (R02735, EC 5.1.1.7). Catalysed by diaminopimelate epimerase: dapF (D082_15110).
(7) meso-2,6-Diaminoheptanedioate => L-Lysine. meso-2,6-Diaminoheptanedioate <=> L-Lysine + CO2 (R00451, EC 4.1.1.20). Catalysed by diaminopimelate decarboxylase: lysA (D082_15920).

[Further reactions]
- N-Succinyl-2-L-amino-6-oxoheptanedioate <=> N-Succinyl-LL-2,6-diaminoheptanedioate. N-Succinyl-LL-2,6-diaminoheptanedioate + 2-Oxoglutarate <=> N-Succinyl-2-L-amino-6-oxoheptanedioate + L-Glutamate (R04475, EC 2.6.1.17). Catalysed by acetylornithine/N-succinyldiaminopimelate aminotransferase: argD (D082_11830).
- meso-2,6-Diaminoheptanedioate => UDP-N-acetylmuramoyl-L-alanyl-gamma-D-glutamyl-meso-2,6-diaminopimelate. ATP + UDP-N-acetylmuramoyl-L-alanyl-D-glutamate + meso-2,6-Diaminoheptanedioate <=> ADP + Orthophosphate + UDP-N-acetylmuramoyl-L-alanyl-gamma-D-glutamyl-meso-2,6-diaminopimelate (R02788, EC 6.3.2.13). Catalysed by UDP-N-acetylmuramoyl-L-alanyl-D-glutamate--2,6-diaminopimelate ligase: murE (D082_03800).
- UDP-N-acetylmuramoyl-L-alanyl-gamma-D-glutamyl-meso-2,6-diaminopimelate => UDP-N-acetylmuramoyl-L-alanyl-D-glutamyl-6-carboxy-L-lysyl-D-alanyl-D-alanine. ATP + UDP-N-acetylmuramoyl-L-alanyl-gamma-D-glutamyl-meso-2,6-diaminopimelate + D-Alanyl-D-alanine <=> ADP + Orthophosphate + UDP-N-acetylmuramoyl-L-alanyl-D-glutamyl-6-carboxy-L-lysyl-D-alanyl-D-alanine (R04617, EC 6.3.2.10). Catalysed by UDP-N-acetylmuramoyl-tripeptide--D-alanyl-D-alanine ligase: murF (D082_09370).
- L-Homoserine <=> L-Aspartate 4-semialdehyde. L-Homoserine + NAD+ <=> L-Aspartate 4-semialdehyde + NADH + H+ (R01773, EC 1.1.1.3). Catalysed by homoserine dehydrogenase: thrA (D082_23600).
- L-Homoserine <=> L-Aspartate 4-semialdehyde. L-Homoserine + NADP+ <=> L-Aspartate 4-semialdehyde + NADPH + H+ (R01775, EC 1.1.1.3). Catalysed by homoserine dehydrogenase: thrA.

[Modules complete in this genome]
- Lysine biosynthesis, DAP aminotransferase pathway, aspartate => lysine (M00527)
